One subsystem of panAcidaminococcus (opencobra/cobratoolbox), a genome-scale metabolic model of an organism or community that the file does not name: 30 reactions and 14 genes.

1. 3-deoxy-D-manno-octulosonic-acid 8-phosphate synthease, reversible
   D-Arabinose 5-phosphate + H2O + Phosphoenolpyruvate <-> 3-Deoxy-D-manno-octulosonate 8-phosphate + phosphate  (cytosol)
   Genes: g.2555.peg.21

2. 3-deoxy-manno-octulosonate-8-phosphatase, EC 3.1.3.45
   H2O + 3-Deoxy-D-manno-octulosonate 8-phosphate -> 3-Deoxy-D-manno-2-octulosonate + phosphate  (cytosol)
   Genes: g.2555.peg.477

3. 3-deoxy-manno-octulosonate cytidylyltransferase, EC 2.7.7.38
   CTP + 3-Deoxy-D-manno-2-octulosonate -> CMP-3-deoxy-D-manno-octulosonate + Diphosphate  (cytosol)
   Genes: g.2555.peg.133 or g.2555.peg.429

4. 3-deoxy-D-manno-octulosonic acid transferase
   CMP-3-deoxy-D-manno-octulosonate + KDO-lipid IV(A) <-> CMP + H+ + KDO(2)-lipid IV(A)  (cytosol)
   Genes: g.2555.peg.797

5. Endotoxin Synthesis (lauroyl transferase), EC 2.3.1.241
   Dodecanoyl-ACP (n-C12:0ACP) + KDO(2)-lipid IV(A) -> acyl carrier protein + KDO(2)-lipid IV(A) with laurate  (cytosol)
   Genes: g.2555.peg.218 or g.2555.peg.70

6. Endotoxin Synthesis (myristoyl transferase), EC 2.3.1.243
   KDO(2)-lipid IV(A) with laurate + Myristoyl-ACP (n-C14:0ACP) -> acyl carrier protein + KDO(2)-lipid (A)  (cytosol)
   Genes: unknown gene

7. heptosyltransferase I (LPS core synthesis), EC 2.4
   ADP-L-glycero-D-manno-heptose + KDO(2)-lipid (A) -> ADP + H+ + heptosyl-kdo2-lipidA  (cytosol)
   Genes: g.2555.peg.95

8. heptosyltransferase II (LPS core synthesis), EC 2
   ADP-L-glycero-D-manno-heptose + heptosyl-kdo2-lipidA -> ADP + H+ + heptosyl-heptosyl-kdo2-lipidA  (cytosol)
   Genes: g.2555.peg.176

9. LPS heptose kinase I (LPS core synthesis)
   ATP + heptosyl-heptosyl-kdo2-lipidA -> ADP + H+ + phospho-heptosyl-heptosyl-kdo2-lipidA  (cytosol)
   Genes: unknown gene

10. heptosyltransferase III (LPS core synthesis)
   ADP-L-glycero-D-manno-heptose + phospho-heptosyl-heptosyl-kdo2-lipidA -> ADP + H+ + heptosyl-phospho-heptosyl-heptosyl-kdo2-lipidA  (cytosol)
   Genes: unknown gene

11. LPS heptose kinase II (LPS core synthesis)
   ATP + heptosyl-phospho-heptosyl-heptosyl-kdo2-lipidA -> ADP + H+ + phospho-heptosyl-phospho-heptosyl-heptosyl-kdo2-lipidA  (cytosol)
   Genes: unknown gene

12. 3-deoxy-D-manno-octulosonic acid transferase III (LPS core biosynthesis)
   CMP-3-deoxy-D-manno-octulosonate + phospho-heptosyl-phospho-heptosyl-heptosyl-kdo2-lipidA -> CMP + H+ + kdo-phospho-heptosyl-phospho-heptosyl-heptosyl-kdo2-lipidA  (cytosol)
   Genes: unknown gene

13. rhamnosyltransferase I (LPS core biosynthesis)
   dTDP-L-rhamnose + kdo-phospho-heptosyl-phospho-heptosyl-heptosyl-kdo2-lipidA -> dTDP + H+ + inner core oligosaccharide lipid A (E coli)  (cytosol)
   Genes: unknown gene

14. glucosyltransferase I (LPS core synthesis)
   inner core oligosaccharide lipid A (E coli) + UDPglucose -> glucosyl-inner core oligosaccharide lipid A + H+ + UDP  (cytosol)
   Genes: unknown gene

15. galactosyltransferase I (LPS core synthesis)
   glucosyl-inner core oligosaccharide lipid A + UDPglucose -> galactosyl-glucosyl-inner core oligosaccharide lipid A + H+ + UDP  (cytosol)
   Genes: unknown gene

16. glucosyltransferase II (LPS core synthesis)
   galactosyl-glucosyl-inner core oligosaccharide lipid A + UDPglucose -> glucosyl-galactosyl-glucosyl-inner core oligosaccharide lipid A + H+ + UDP  (cytosol)
   Genes: unknown gene

17. glucosyltransferase III (LPS core synthesis)
   glucosyl-galactosyl-glucosyl-inner core oligosaccharide lipid A + UDPglucose -> glucosyl-glucosyl-galactosyl-glucosyl-inner core oligosaccharide lipid A + H+ + UDP  (cytosol)
   Genes: unknown gene

18. heptosyltransferase IV (LPS core synthesis), EC 2.4.1.56
   ADP-L-glycero-D-manno-heptose + glucosyl-glucosyl-galactosyl-glucosyl-inner core oligosaccharide lipid A -> ADP + core oligosaccharide lipid A + H+  (cytosol)
   Genes: unknown gene

19. 3-deoxy-D-manno-octulosonic acid transferase, EC 2.4.99.12
   CMP-3-deoxy-D-manno-octulosonate + 2,3,23-Tetrakis(beta-hydroxymyristoyl)-D-glucosaminyl-1,6-beta-D-glucosamine 1,4-bisphosphate -> CMP + H+ + KDO-lipid IV(A)  (cytosol)
   Genes: g.2555.peg.797

20. sedoheptulose 7-phosphate isomerase (reversible)
   Sedoheptulose 7-phosphate <-> D-Glycero-D-manno-heptose 7-phosphate  (cytosol)
   Genes: unknown gene

21. D-glycero-D-manno-heptose 7-phosphate kinase
   ATP + D-Glycero-D-manno-heptose 7-phosphate -> ADP + D-Glycero-D-manno-heptose 1,7-bisphosphate + H+  (cytosol)
   Genes: unknown gene

22. D-glycero-D-manno-heptose 1,7-bisphosphate phosphatase
   D-Glycero-D-manno-heptose 1,7-bisphosphate + H2O -> D-Glycero-D-manno-heptose 1-phosphate + phosphate  (cytosol)
   Genes: g.2555.peg.921

23. D-glycero-D-manno-hepose 1-phosphate adenyltransferase, EC 2.7.7.70
   ATP + D-Glycero-D-manno-heptose 1-phosphate + H+ -> ADP-D-glycero-D-manno-heptose + Diphosphate  (cytosol)
   Genes: unknown gene

24. ADP-D-glycero-D-manno-heptose epimerase, EC 5.1.3.20
   ADP-D-glycero-D-manno-heptose -> ADP-L-glycero-D-manno-heptose  (cytosol)
   Genes: g.2555.peg.768

25. dTDP-4-dehydrorhamnose reductase, reversible
   dTDP-4-dehydro-6-deoxy-L-mannose(2-) + H+ + NADPH <-> dTDP-L-rhamnose + NADP+  (cytosol)
   Genes: g.2555.peg.1173 or g.2555.peg.1173

26. UDP-3-O-acetylglucosamine deacetylase, EC 3.5.1.108
   H2O + UDP-3-O-(3-hydroxytetradecanoyl)-N-acetylglucosamine -> Acetate + UDP-3-O-(3-hydroxytetradecanoyl)-D-glucosamine  (cytosol)
   Genes: unknown gene

27. UDP-3-O-(3-hydroxymyristoyl)glucosamine acyltransferase, EC 2.3.1.191
   (R)-3-Hydroxytetradecanoyl-[acyl-carrier protein] + UDP-3-O-(3-hydroxytetradecanoyl)-D-glucosamine -> acyl carrier protein + H+ + UDP-2,3-bis(3-hydroxytetradecanoyl)glucosamine  (cytosol)
   Genes: g.2555.peg.86

28. Lipid A disaccaride synthase, EC 2.4.1.182
   2,3-Bis(3-hydroxytetradecanoyl)-beta-D-glucosaminyl 1-phosphate + UDP-2,3-bis(3-hydroxytetradecanoyl)glucosamine -> H+ + Lipid A Disaccharide + UDP  (cytosol)
   Genes: g.2555.peg.527

29. Tetraacyldisaccharide 4kinase, EC 2.7.1.130
   ATP + Lipid A Disaccharide -> ADP + H+ + 2,3,23-Tetrakis(beta-hydroxymyristoyl)-D-glucosaminyl-1,6-beta-D-glucosamine 1,4-bisphosphate  (cytosol)
   Genes: unknown gene

30. UDP-sugar hydrolase, EC 3.6.1.54
   H2O + UDP-2,3-bis(3-hydroxytetradecanoyl)glucosamine -> 2 H+ + 2,3-Bis(3-hydroxytetradecanoyl)-beta-D-glucosaminyl 1-phosphate + UMP  (cytosol)
   Genes: unknown gene

Subsystem: Lipopolysaccharide biosynthesis